Model Exported from COBRA Toolbox (emilpaulitz/PCM): genome-scale metabolic model of Arabidopsis thaliana
File AraCore.ecpcm.tuned.xml in the GitHub repository emilpaulitz/PCM.

The model has 5343 reactions, 2310 metabolites and 1353 genes. Metabolites by compartment: chloroplast 1301, cytosol 651, mitochondrion 106, chloroplastMembrane 101, plastoglobuli 96, peroxisome 41, outerChloroplastEnvelopeMembrane 12, intermembraneSpace 1, thylakoidLumen 1.
The model file names no subsystems; reactions are grouped by the subsystem or pathway that their identifiers have in BiGG, VMH, KEGG or MetaCyc, so a group may be only a fragment of its pathway.

Subsystems (reactions, genes):
- Reactions with no subsystem: 2315, 1010
- Transport: 1128, 180
- Exchange and demand reactions: 200, 0
- Glycerolipid metabolism: 187, 13
- Fatty acid biosynthesis: 169, 38
- Porphyrin and chlorophyll metabolism: 88, 40
- Phenylalanine, tyrosine and tryptophan biosynthesis: 87, 36
- Purine metabolism: 87, 42
- Carotenoid biosynthesis: 82, 17
- Glycine, serine and threonine metabolism: 65, 30
- Pyrimidine metabolism: 63, 11
- Glycolysis / Gluconeogenesis: 57, 27
- Terpenoid backbone biosynthesis: 54, 18
- Alanine, aspartate and glutamate metabolism: 50, 24
- Glycerophospholipid metabolism: 39, 18
- Ubiquinone and other terpenoid-quinone biosynthesis: 38, 15
- Arginine and proline metabolism: 34, 14
- Valine, leucine and isoleucine biosynthesis: 33, 12
- Pentose phosphate pathway: 32, 17
- Aminoacyl-tRNA biosynthesis: 31, 14
- phytyl diphosphate biosynthesis: 30, 10
- Cysteine and methionine metabolism: 28, 10
- Starch and sucrose metabolism: 26, 14
- Citrate cycle (TCA cycle): 25, 7
- Thiamine metabolism: 21, 6
- Riboflavin metabolism: 21, 11
- Folate biosynthesis: 21, 10
- Pyruvate metabolism: 20, 6
- Histidine metabolism: 18, 11
- Zeatin biosynthesis: 18, 6
- Lysine biosynthesis: 16, 8
- Carbon fixation in photosynthetic organisms: 16, 12
- Glyoxylate and dicarboxylate metabolism: 15, 11
- Nicotinate and nicotinamide metabolism: 14, 4
- Selenocompound metabolism: 13, 7
- Vitamin B6 metabolism: 12, 3
- Valine, leucine and isoleucine degradation: 12, 2
- Nitrogen metabolism: 11, 6
- Methane metabolism: 11, 6
- vitamin E biosynthesis (tocotrienols): 11, 3
- alpha-Linolenic acid metabolism: 10, 9
- One carbon pool by folate: 10, 4
- Galactose metabolism: 10, 0
- Ascorbate and aldarate metabolism: 9, 4
- Glutathione metabolism: 9, 7
- Propanoate metabolism: 8, 2
- Sulfur metabolism: 7, 5
- Phenylalanine metabolism: 6, 2
- Fructose and mannose metabolism: 6, 1
- Diterpenoid biosynthesis: 6, 2
- superoxide radicals degradation: 4, 2
- pentose phosphate pathway (oxidative branch) I: 4, 4
- Cofactor and Prosthetic Group Biosynthesis: 3, 2
- Pantothenate and CoA biosynthesis: 3, 2
- beta-Alanine metabolism: 3, 2
- Streptomycin biosynthesis: 3, 2
- Cyanoamino acid metabolism: 3, 0
- fatty acid elongation -- saturated: 2, 2
- D-Glutamine and D-glutamate metabolism: 2, 0
- beta-alanine biosynthesis II: 2, 2
- D-Alanine metabolism: 2, 1
- starch degradation III: 2, 1
- sedoheptulose bisphosphate bypass: 2, 2
- Monoterpenoid biosynthesis: 2, 1
- Tryptophan metabolism: 2, 2
- superpathway of seleno-compound metabolism: 2, 2
- superpathway of branched chain amino acid biosynthesis: 2, 1
- UREA CYCLE: 2, 2
- ascorbate glutathione cycle: 2, 2
- Pentose and glucuronate interconversions: 2, 1
- Amino acid metabolism: Lysine biosynthesis: 1, 1
- Cofactor biosynthesis: Nicotinate and Nicotinamide metabolism: 1, 1
- (aminomethyl)phosphonate degradation: 1, 1
- iron reduction and absorption: 1, 1
- NAD/NADH phosphorylation and dephosphorylation: 1, 0
- NADH repair: 1, 1
- trehalose biosynthesis I: 1, 0
- trichome monoterpenes biosynthesis: 1, 0
- superpathway of purine nucleotides de novo biosynthesis II: 1, 0
- 1D-myo-inositol hexakisphosphate biosynthesis III (Spirodela polyrrhiza): 1, 0
- ophiobolin F biosynthesis: 1, 0
- superpathway of cytosolic glycolysis (plants), pyruvate dehydrogenase and TCA cycle: 1, 0
- NADPH repair (eukaryotes): 1, 1
- plastoquinol-9 biosynthesis I: 1, 1
- Sulfolipid Biosynthesis: 1, 1

Biomass reaction Carbon limiting biomass: 227.347 Starch, X+2 glucose units [chloroplast] + 2.27742 Maltose [cytosol] + 33.8494 D-Glucose [cytosol] + 0.58559 Adenosine triphosphate [cytosol] + 0.61307 Uridine triphosphate [cytosol] + 45.3982 Sucrose [cytosol] + 14.7742 D-Fructose [cytosol] + 1.15818 Trehalose [cytosol] + 363.883 Cellulose, 2 repeat units [cytosol] + 1.30199 Succinate [mitochondrion] + 77.5839 Fumarate [mitochondrion] + 38.112 Malate [mitochondrion] + 0.31189 Shikimate [chloroplast] + 779.97 Malonyl-acyl-carrier-protein [chloroplast] + 14.6073 L-Ornithine [chloroplast] + 45.7267 L-Glutamine [cytosol] + 90.6841 L-Aspartate [cytosol] + 103.376 L-Glutamate [cytosol] + 61.8204 L-Asparagine [cytosol] + 132.782 L-Serine [cytosol] + 27.9121 L-Cysteine [cytosol] + 0.15305 4-Aminobutyrate [cytosol] + 125.429 L-Threonine [cytosol] + 245.77 Glycine [cytosol] + 30.3798 L-Methionine [cytosol] + 5.53164 Urea [mitochondrion] + 96.8832 L-Proline [cytosol] + 0.49638 Cytidine triphosphate [cytosol] + 0.40478 Guanosine triphosphate [cytosol] + 0.68091 2-Deoxyadenosine 5-triphosphate [cytosol] + 0.40366 2-Deoxycytidine 5-triphosphate [cytosol] + 0.37141 2-Deoxyguanosine 5-triphosphate [cytosol] + 0.69281 2-Deoxythymidine 5-triphosphate [cytosol] + 207.461 L-Alanine [cytosol] + 64.1977 L-Arginine [cytosol] + 92.8976 L-Lysine [cytosol] + 29.8197 L-Histidine [cytosol] + 80.5717 L-Isoleucine [cytosol] + 142.422 L-Leucine [cytosol] + 59.6508 L-Phenylalanine [cytosol] + 15.0859 L-Tryptophan [cytosol] + 42.3346 L-Tyrosine [cytosol] + 131.213 L-Valine [cytosol] => 2673.89 H+ [chloroplast] + 779.97 Acyl-carrier protein [chloroplast]

Biomass reaction Nitrogen limiting biomass: 335.543 Starch, X+2 glucose units [chloroplast] + 5.37965 Maltose [cytosol] + 23.5392 D-Glucose [cytosol] + 0.62086 Adenosine triphosphate [cytosol] + 0.65 Uridine triphosphate [cytosol] + 87.0151 Sucrose [cytosol] + 10.6691 D-Fructose [cytosol] + 2.82436 Trehalose [cytosol] + 363.883 Cellulose, 2 repeat units [cytosol] + 1.62992 Succinate [mitochondrion] + 11.5874 Fumarate [mitochondrion] + 10.8986 Malate [mitochondrion] + 0.19059 Shikimate [chloroplast] + 826.957 Malonyl-acyl-carrier-protein [chloroplast] + 9.64682 L-Ornithine [chloroplast] + 84.1204 L-Glutamine [cytosol] + 154.489 L-Aspartate [cytosol] + 176.895 L-Glutamate [cytosol] + 110.85 L-Asparagine [cytosol] + 224.023 L-Serine [cytosol] + 47.3624 L-Cysteine [cytosol] + 0.58323 4-Aminobutyrate [cytosol] + 204.616 L-Threonine [cytosol] + 415.158 Glycine [cytosol] + 51.8182 L-Methionine [cytosol] + 10.3653 Urea [mitochondrion] + 164.003 L-Proline [cytosol] + 0.52628 Cytidine triphosphate [cytosol] + 0.42916 Guanosine triphosphate [cytosol] + 0.72193 2-Deoxyadenosine 5-triphosphate [cytosol] + 0.42798 2-Deoxycytidine 5-triphosphate [cytosol] + 0.39378 2-Deoxyguanosine 5-triphosphate [cytosol] + 0.73455 2-Deoxythymidine 5-triphosphate [cytosol] + 351.016 L-Alanine [cytosol] + 142.535 L-Arginine [cytosol] + 159.107 L-Lysine [cytosol] + 50.5994 L-Histidine [cytosol] + 136.842 L-Isoleucine [cytosol] + 241.743 L-Leucine [cytosol] + 101.656 L-Phenylalanine [cytosol] + 26.6481 L-Tryptophan [cytosol] + 71.7365 L-Tyrosine [cytosol] + 222.618 L-Valine [cytosol] => 5581.92 H+ [chloroplast] + 826.957 Acyl-carrier protein [chloroplast]